Path2Models BMID000000141142: Nitrogen metabolism
Organism: Corallococcus coralloides (strain ATCC 25202 / DSM 2259 / NBRC 100086 / M2)
11 reactions and 20 genes.
The model assigns no subsystems; reactions are grouped by the KEGG pathway of their KEGG reaction, so a group may be only a fragment of its pathway. Arrows are two-way because the pipeline did not curate directions.

1. L-Glutamate:ammonia ligase (ADP-forming) (MNXR32767_i), EC 6.3.1.2
   H(+) + L-glutamine zwitterion + ADP + phosphate ⇌ NH4(+) + ATP + L-glutamate  (intracellular)
   Genes: COCOR_00825 or COCOR_06120 or COCOR_03648 or COCOR_04053

2. L-Glutamate:NADP+ oxidoreductase (transaminating) (MNXR31609_i), EC 1.4.1.13
   H(+) + 2-oxoglutarate + L-glutamine zwitterion + NADPH ⇌ NADP(+) + 2 L-glutamate  (intracellular)
   Genes: COCOR_00943 or COCOR_00944 or COCOR_00470 or COCOR_03253 or COCOR_03572 or COCOR_06398 or COCOR_01857 or COCOR_05269 or COCOR_07743

3. L-glutamate:NAD+ oxidoreductase (transaminating) (MNXR31608_i), EC 1.4.1.14
   H(+) + NADH(2-) + 2-oxoglutarate + L-glutamine zwitterion ⇌ NAD(+) + 2 L-glutamate  (intracellular)
   Genes: COCOR_00943 or COCOR_00944 or COCOR_00470 or COCOR_03253 or COCOR_03572 or COCOR_06398 or COCOR_01857 or COCOR_05269 or COCOR_07743

4. L-glutamate:NAD+ oxidoreductase (deaminating) (MNXR32818_i), EC 1.4.1.2, 1.4.1.3, 1.4.1.4
   H2O + NAD(+) + L-glutamate ⇌ H(+) + NADH(2-) + NH4(+) + 2-oxoglutarate  (intracellular)
   Genes: COCOR_03572 or COCOR_06398 or COCOR_00470 or COCOR_00943 or COCOR_00944 or COCOR_03253

5. L-Glutamate:NADP+ oxidoreductase (deaminating) (MNXR33333_i), EC 1.4.1.13, 1.4.1.2, 1.4.1.3, 1.4.1.4
   H2O + NADP(+) + L-glutamate ⇌ H(+) + NH4(+) + 2-oxoglutarate + NADPH  (intracellular)
   Genes: COCOR_03572 or COCOR_06398 or COCOR_00470 or COCOR_00943 or COCOR_00944 or COCOR_03253

6. ammonia:ferricytochrome-c oxidoreductase (MNXR16264_i), EC 1.7.2.2
   6 H(+) + nitrite + 6 ferrocytochrome c ⇌ NH4(+) + 2 H2O + 6 ferricytochrome c  (intracellular)
   Genes: COCOR_07372 or COCOR_07373

7. NIRBD-RXN.c (MNXR55793_i), EC 1.6.6.-, 1.7.1.4
   5 H(+) + 3 NADH(2-) + nitrite ⇌ NH4(+) + 2 H2O + 3 NAD(+)  (intracellular)
   Genes: COCOR_07372 or COCOR_07373

8. Nitrite reductase (NAD(P)H) (MNXR55794_i), EC 1.7.1.4
   5 H(+) + nitrite + 3 NADPH ⇌ NH4(+) + 2 H2O + 3 NADP(+)  (intracellular)
   Genes: COCOR_07372 or COCOR_07373

9. Ammonia:ferredoxin oxidoreductase (MNXR56716_i), EC 1.7.7.1
   7 H(+) + nitrite + 6 reduced ferredoxin ⇌ NH4(+) + 6 oxidized ferredoxin + 2 H2O  (intracellular)
   Genes: COCOR_07372 or COCOR_07373

10. ethylnitronate:oxygen 2-oxidoreductase (nitrite-forming) (MNXR59104_i), EC 1.13.12.16
   H(+) + nitrite + H2O + flavin mononucleotide + acetaldehyde ⇌ FMNH2 + nitroethane + dioxygen  (intracellular)
   Genes: COCOR_00541 or COCOR_00847

11. carbonate hydro-lyase (carbon-dioxide-forming) (MNXR2856_i), EC 1.6.5.4, 4.2.1.1
   H(+) + bicarbonate ⇌ CO(2) + H2O  (intracellular)
   Genes: COCOR_02117 or COCOR_03183 or COCOR_03592